Pathway: Biotin metabolism - Arthrobacter sp. 7749
KEGG pathway artq00780
Organism: Arthrobacter sp. 7749 (Prokaryotes > Bacteria > Actinomycetota > Arthrobacter)
Genes are placed on KEGG's reference pathway by orthology. The organism may not use every step.
Class: Metabolism > Metabolism of cofactors and vitamins

Biotin (vitamin H or vitamin B7) is the essential cofactor of biotin-dependent carboxylases, such as pyruvate carboxylase and acetyl-CoA carboxylase. Mammals cannot synthesize biotin, while in bacteria, fungi, and plants it is synthesized from pimelate thioester through different pathways. In E. coli and many organisms, pimelate thioester is derived from malonyl-ACP. The pathway starts with the methylation to malonyl-ACP methyl ester, followed by the fatty acid chain elongation cycle to form pimeloyl-ACP methyl ester, which is then demethylated to form pimeloyl-ACP. Pimeloyl-ACP is converted to biotin through the final four steps in the biotin bicyclic ring assembly, which are conserved among biotin-producing organisms. In B. subtilis, biotin is derived from pimeloyl-ACP formed by oxidative cleavage of long-chain acyl-ACPs. Some bacteria synthesize biotin from pimeloyl-CoA derived from pimelate. Biotin is covalently attached to biotin-dependent carboxylase by biotin protein ligase, also known as holocarboxylase synthase in mammals, to form an active holocarboxylase. After degradation of the biotinylated carboxylase into biocytin, it is further degraded by biotinidase to release free biotin, which is recycled in holocarboxylase synthesis. Biotin is catabolized by beta-oxidation of the valeric acid side chain or oxidation of sulfur in the heterocyclic ring.

Biotin biosynthesis, pimeloyl-ACP/CoA => biotin (module M00123, complete in this genome):
Step 1: Pimeloyl-[acyl-carrier protein] => 8-Amino-7-oxononanoate. Pimeloyl-[acyl-carrier protein] + L-Alanine <=> 8-Amino-7-oxononanoate + Acyl-carrier protein + CO2 (R10124, EC 2.3.1.47). Catalysed by 8-amino-7-oxononanoate synthase: CGQ24_03800.
Step 2: New starting compound: Pimeloyl-CoA => 8-Amino-7-oxononanoate. Pimeloyl-CoA + L-Alanine <=> 8-Amino-7-oxononanoate + CoA + CO2 (R03210, EC 2.3.1.47). Catalysed by 8-amino-7-oxononanoate synthase: CGQ24_03800.
Step 3: 8-Amino-7-oxononanoate => 7,8-Diaminononanoate. S-Adenosyl-L-methionine + 8-Amino-7-oxononanoate <=> S-Adenosyl-4-methylthio-2-oxobutanoate + 7,8-Diaminononanoate (R03231, EC 2.6.1.62). Catalysed by adenosylmethionine---8-amino-7-oxononanoate aminotransferase: bioA (CGQ24_03795).
Step 4: 7,8-Diaminononanoate => Dethiobiotin. ATP + 7,8-Diaminononanoate + CO2 <=> ADP + Orthophosphate + Dethiobiotin (R03182, EC 6.3.3.3). Catalysed by dethiobiotin synthetase: bioD (CGQ24_03810).
Step 5: Dethiobiotin => Biotin. Dethiobiotin + Sulfur donor + 2 S-Adenosyl-L-methionine + 2 e- + 2 H+ <=> Biotin + 2 L-Methionine + 2 5'-Deoxyadenosine (R01078, EC 2.8.1.6). Catalysed by biotin synthase: CGQ24_03790.

Further reactions:
Malonyl-[acp] methyl ester => 3-Ketoglutaryl-[acp] methyl ester. Malonyl-[acp] methyl ester + Malonyl-[acyl-carrier protein] <=> 3-Ketoglutaryl-[acp] methyl ester + CO2 + Acyl-carrier protein (R10115, EC 2.3.1.179). Catalysed by 3-oxoacyl-[acyl-carrier-protein] synthase II: fabF (CGQ24_11285).
3-Ketoglutaryl-[acp] methyl ester => 3-Hydroxyglutaryl-[acp] methyl ester. 3-Ketoglutaryl-[acp] methyl ester + NADPH + H+ <=> 3-Hydroxyglutaryl-[acp] methyl ester + NADP+ (R10116, EC 1.1.1.100). Catalysed by 3-oxoacyl-[acyl-carrier protein] reductase: CGQ24_10860, CGQ24_11045.
Glutaryl-[acp] methyl ester => 3-Ketopimeloyl-[acp] methyl ester. Glutaryl-[acp] methyl ester + Malonyl-[acyl-carrier protein] <=> 3-Ketopimeloyl-[acp] methyl ester + CO2 + Acyl-carrier protein (R10119, EC 2.3.1.179). Catalysed by 3-oxoacyl-[acyl-carrier-protein] synthase II: fabF.
3-Ketopimeloyl-[acp] methyl ester => 3-Hydroxypimeloyl-[acp] methyl ester. 3-Ketopimeloyl-[acp] methyl ester + NADPH + H+ <=> 3-Hydroxypimeloyl-[acp] methyl ester + NADP+ (R10120, EC 1.1.1.100). Catalysed by 3-oxoacyl-[acyl-carrier protein] reductase: CGQ24_10860, CGQ24_11045.
8-Amino-7-(carboxyamino)nonanoate => Dethiobiotin. 8-Amino-7-(carboxyamino)nonanoate + ATP <=> Dethiobiotin + ADP + Orthophosphate (R12934, EC 6.3.3.3). Catalysed by dethiobiotin synthetase: bioD.
Biotin => Biotinyl-5'-AMP. ATP + Biotin <=> Diphosphate + Biotinyl-5'-AMP (R01074, EC 6.3.4.15). Catalysed by BirA family transcriptional regulator, biotin operon repressor / biotin---[acetyl-CoA-carboxylase] ligase: CGQ24_14885.
Biotinyl-5'-AMP => Holo-[carboxylase]. Biotinyl-5'-AMP + Apo-[carboxylase] <=> AMP + Holo-[carboxylase] (R05145, EC 6.3.4.15). Catalysed by BirA family transcriptional regulator, biotin operon repressor / biotin---[acetyl-CoA-carboxylase] ligase: CGQ24_14885.

Modules complete in this genome:
Biotin biosynthesis, pimeloyl-ACP/CoA => biotin (M00123)
